beta-Lactam resistance - Salmonella enterica subsp. enterica serovar Dublin
KEGG pathway sed01501
Organism: Salmonella enterica subsp. enterica serovar Dublin (Prokaryotes > Bacteria > Enterobacteria > Salmonella)
The steps and any description are KEGG's general ones. This genome's genes are matched to them by orthology.
Class: Human Diseases > Drug resistance: antimicrobial

## Interactions and regulation (reference wiring, genes placed by orthology)
Key: -> activation, -| inhibition, => induced expression, =| repressed expression, --- binding, -+- dissociation, ..> indirect effect, -/- lost interaction, ... state change.
SeD_A1064 [ompF] -> beta-Lactam antibiotics
beta-Lactam antibiotics -| mrcA; mrdA/SeD_A1336 [mrdA]; ftsI/SeD_A1479 [ftsI]; the complex of acrB + acrA + SeD_A3539 [tolC]
beta-Lactam antibiotics -> SeD_A0486 [ampG]; oppB group (oppB, oppC, oppD, oppF) (indirect effect)
oppB group -> nagZ (indirect effect)
SeD_A0486 [ampG] -> nagZ (indirect effect)
SeD_A2610 [ompC] -> beta-Lactam antibiotics
SeD_A4124 [bla2] -| beta-Lactam antibiotics

## Genes
nagZ (SeD_A2160): beta-N-acetylhexosaminidase [K01207; EC 3.2.1.52]
acrA (SeD_A0520): membrane fusion protein, multidrug efflux system [K03585]
ftsI (SeD_A0131): peptidoglycan synthetase FtsI [K03587; EC 3.4.16.4]
SeD_A1479: peptidoglycan synthetase FtsI [K03587; EC 3.4.16.4]
mrcA (SeD_A3862): penicillin-binding protein 1A [K05366; EC 2.4.99.28, 3.4.16.4]
mrdA (SeD_A0742): penicillin-binding protein 2 [K05515; EC 3.4.16.4]
SeD_A1336: penicillin-binding protein 2 [K05515; EC 3.4.16.4]
SeD_A0486: MFS transporter, PAT family, beta-lactamase induction signal transducer AmpG [K08218]
SeD_A2610: outer membrane pore protein C [K09475]
SeD_A1064: outer membrane pore protein F [K09476]
oppF (SeD_A1585): oligopeptide transport system ATP-binding protein [K10823]
SeD_A3539: outer membrane protein TolC [K12340]
oppB (SeD_A1582): oligopeptide transport system permease protein [K15581]
oppC (SeD_A1583): oligopeptide transport system permease protein [K15582]
oppD (SeD_A1584): oligopeptide transport system ATP-binding protein [K15583]
SeD_A4124: beta-lactamase [K17837; EC 3.5.2.6]
acrB (SeD_A0519): multidrug efflux pump [K18138]
SeD_A0344: release factor H-coupled RctB family protein [K18148]
